One subsystem of 471876.6 (emmamglass/PATHGENN), a genome-scale metabolic model of Streptococcus pyogenes NZ131: 10 reactions and 9 genes.
The model file names no subsystems; reactions are grouped by the subsystem or pathway that their identifiers have in BiGG, VMH, KEGG or MetaCyc, so a group may be only a fragment of its pathway.
Gene identifiers with a prefix, such as stg:MGAS15252_1521, appear to be sequence matches in KEGG and can belong to other species.

- 1,2-diacyl-sn-glycerol 3-phosphate + CTP <=> PPi + CDP-diacylglycerol in the cytosol. CTP:phosphatidate cytidyltransferase (EC 2.7.7.41), encoded by stg:MGAS15252_1521.
- CDP-diacylglycerol + Glycerol-3-phosphate <=> CMP + H+ + Phosphatidylglycerophosphate in the cytosol. CDPdiacylglycerol:sn-glycerol-3-phosphate 3-phosphatidyltransferase (EC 2.7.8.5), encoded by spy:SPy_2196.
- Phosphatidylglycerophosphate + H2O <=> Phosphatidylglycerol + Phosphate in the cytosol. Phosphatidylglycerophosphate phosphohydrolase (EC 3.1.3.27), encoded by bpu:BPUM_2891 or spi:MGAS10750_Spy1619.
- 2 Phosphatidylglycerol <=> Cardiolipin + Glycerol in the cytosol. cardiolipin synthase (EC 2.7.8.-), encoded by spz:M5005_Spy0926.
- Glycerophosphoethanolamine + H2O => Aminoethanol + H+ + Glycerol-3-phosphate in the cytosol. Glycerophosphodiester phosphodiesterase (Glycerophosphoethanolamine) (EC 3.1.4.2, 3.1.4.46), encoded by soz:Spy49_0658.
- Glycerol-3-phosphate + O2 => Glycerone-phosphate + H2O2 in the cytosol. Glycerol-3-Phosphate Oxidase (EC 1.1.3.21), encoded by soz:Spy49_1306c.
- NAD + Glycerol-3-phosphate <=> NADH + H+ + Glycerone-phosphate in the cytosol. 1.1.1.8-RXN (EC 1.1.1.94), encoded by spy:SPy_0226.
- NADP + Glycerol-3-phosphate <=> NADPH + H+ + Glycerone-phosphate in the cytosol. Glycerol-3-Phosphate Dehydrogenase (Nad(P)+)-(Nadp) (EC 1.1.1.94), encoded by spy:SPy_0226.
- Glycerophosphocholine + H2O => Choline + H+ + Glycerol-3-phosphate in the cytosol. Sn-Glycero-3-Phosphocholine Glycerophosphohydrolase (EC 3.1.4.2, 3.1.4.46), encoded by soz:Spy49_0658.
- ps_BS + H+ <=> Phosphatidylethanolamine + CO2 in the cytosol. Phsophatidyl-L-serine carboxy-lyase (EC 4.1.1.65), encoded by lbj:LBJ_1632.

Genes: soz:Spy49_1306c, bpu:BPUM_2891, spi:MGAS10750_Spy1619, spy:SPy_2196, stg:MGAS15252_1521, spy:SPy_0226, soz:Spy49_0658, lbj:LBJ_1632, spz:M5005_Spy0926

Subsystem: Glycerophospholipid metabolism